Atrazine degradation in Lactiplantibacillus plantarum
Subsystem of Lactobacillus plantarum strain P26 (Tjmoutinho/Lactobacillus), a genome-scale metabolic model of Lactiplantibacillus plantarum. It holds 4 reactions and 3 genes.
The model file names no subsystems; reactions are grouped by the subsystem or pathway that their identifiers have in BiGG, VMH, KEGG or MetaCyc, so a group may be only a fragment of its pathway.

1. rxn04779, EC 3.5.4.-
   H2O + H+ + Cyromazine <-> NH3 + N-Cyclopropylammeline  (cytosol)
   Genes: 1590_._330_._peg_._727

2. rxn04780, EC 3.5.4.-
   H2O + H+ + N-Cyclopropylammeline <-> NH3 + N-Cyclopropylammelide  (cytosol)
   Genes: 1590_._330_._peg_._727

3. rxn04781, EC 3.5.4.-
   H2O + H+ + N-Cyclopropylammelide <-> Cyanuric acid + Cyclopropylamine  (cytosol)
   Genes: 1590_._330_._peg_._727

4. biuret amidohydrolase, EC 3.5.1.84
   H2O + Biuret <-> NH3 + Allophanate  (cytosol)
   Genes: 1590_._330_._peg_._3076 or 1590_._330_._peg_._708